Quorum sensing - Ralstonia solanacearum Po82
KEGG pathway rsn02024
Organism: Ralstonia solanacearum Po82 (Prokaryotes > Bacteria > Betaproteobacteria > Ralstonia)
The steps and any description are KEGG's general ones. This genome's genes are matched to them by orthology.
Class: Cellular Processes > Cellular community - prokaryotes

Quorum sensing (QS) is a regulatory system that allows bacteria to share information about cell density and adjust gene expression accordingly. All QS bacteria produce and release chemical signal molecules called autoinducers (AIs) that increase in concentration as a function of cell density. The most commonly studied AIs belong to one of the following three categories: acylated homoserine lactones, also referred to as AI-1, used by Gram-negative bacteria; peptide signals, used by Gram-positive bacteria; and AI-2, used by both Gram-negative and Gram-positive bacteria. QS can be divided into at least 4 steps: production of AIs by the bacterial cell; release of AIs, either actively or passively, into the surrounding environment; recognition of AIs by specific receptors; and leading to changes in gene regulation once they exceed a threshold concentration. The processes controlled by QS include virulence, competence, conjugation, antibiotic production, motility, sporulation, and biofilm formation.

[Interactions and regulation (reference wiring, genes placed by orthology)]
- solI is linked to solR via N-Octanoyl-L-homoserine lactone.
- solR induces expression of solI.
- solR acts indirectly on aidA/RSPO_c00168 [aidA] and RSPO_c00166 [bcl].

[Genes]
- phcR (RSPO_c00579): two component response regulator protein [K10916; EC 2.7.13.3, 3.1.3.-]
- hfq (RSPO_c02149): hfq protein [K03666]
- trpE (RSPO_c00627): anthranilate synthase componentIprotein [K01657; EC 4.1.3.27]
- trpG (RSPO_c00626): panthranilate synthase component II (glutamine amido-transferase) protein [K01658; EC 4.1.3.27]
- solI (RSPO_c00170): acyl-homoserine-lactone synthase [K13061; EC 2.3.1.184]
- rfbF (RSPO_c02683): dtdp-rhamnosyl transferase rfbf protein [K12990; EC 2.4.1.-]
- aroG2 (RSPO_c02624): phospho-2-dehydro-3-deoxyheptonate aldolase, phe-sensitive (dahp synthetase) protein [K01626; EC 2.5.1.54]
- aroG (RSPO_c00840): 3-deoxy-d-arabinoheptulosonate-7-phosphate synthase [K01626; EC 2.5.1.54]
- flhD (RSPO_m00648): transcriptional activator flhd protein [K02403]
- flhC (RSPO_m00649): flagellar transcriptional activator protein [K02402]
- kdpE (RSPO_c00400): response regulator protein [K07667]
- potD (RSPO_c01770): Putative Spermidine/putrescine ABC transpoter (substrate binding protein) (potD) [K02055]
- RSPO_c01824: solute-binding periplasmic protein (pbp) [K02055]
- modB (RSPO_c01768): molybdate ABC transporter, permease protein [K02053]
- cysU (RSPO_c01825): sulfate transport protein [K02053]
- RSPO_c01826: thiosulfate ABC transporter membrane component [K02053]
- cysW (RSPO_c01769): putative sulfate transport ABC transporter protein [K02054]
- potA (RSPO_c01771): spermidine/putrescine ABC transporter ATP-binding subunit [K02052]
- RSPO_c01827: thiosulfate ABC transporter ATP-binding protein [K02052]
- RSPO_c00147: leucine-specific binding precursor transmembrane protein [K01999]
- livJ (RSPO_c00101): Leu/Ile/Val-binding precursor signal peptide protein [K01999]
- livK (RSPO_c00113): leucine-specific binding precursor transmembrane protein [K01999]
- RSPO_c01363: Leu/Ile/Val-binding precursor signal peptide protein [K01999]
- RSPO_c01007: leucine-specific binding precursor transmembrane protein [K01999]
- RSPO_c01786: leu/ile/val-binding protein precursor [K01999]
- livK (RSPO_m00014): leucine-specific binding precursor transmembrane protein [K01999]
- RSPO_m01575: leucine-specific binding precursor transmembrane protein [K01999]
- RSPO_c03101: Leucine-, isoleucine-, valine-, threonine-, and alanine-binding protein [K01999]
- RSPO_c01186: leucine-specific binding precursor transmembrane protein [K01999]
- RSPO_c01022: leucine-specific binding precursor transmembrane protein [K01999]
- RSPO_m00700: leucine-specific binding precursor transmembrane protein [K01999]
- livH1 (RSPO_c00102): amino acid transmembrane protein [K01997]
- livH2 (RSPO_m01035): amino-acid transmembrane protein [K01997]
- livH2 (RSPO_c01008): amino-acid transmembrane protein [K01997]
- RSPO_c01787: amino acid transmembrane protein [K01997]
- livH (RSPO_m00015): amino-acid transmembrane lipoprotein [K01997]
- RSPO_c01181: putative amino acid transmembrane protein [K01997]
- livH1 (RSPO_m00699): putative amino acid transmembrane protein [K01997]
- RSPO_m01036: leucine/isoleucine/valine ABC transporter subunit ATP-binding protein [K01995]
- livM (RSPO_c00103): amino acid transport system permease lipoprotein [K01998]
- RSPO_c01009: amino-acid transmembrane ABC transporter protein [K01998]
- RSPO_c01788: amino acid transport system permease lipoprotein [K01998]
- RSPO_m00016: leucine/isoleucine/valine transporter permease subunit (transmembrane ABC transporter) [K01998]
- RSPO_c01182: amino acid ABC transporter permease [K01998]
- livM (RSPO_m00698): amino acid transport system permease lipoprotein [K01998]
- livG (RSPO_c00099): amino-acid ATP-binding ABC transporter protein [K01995]
- RSPO_c01010: amino-acid transmembrane ABC transporter protein [K01995]
- RSPO_c01789: amino-acid atp-binding protein [K01995]
- RSPO_m00017: leucine/isoleucine/valine transporter subunit; ATP-binding component of ABC superfamily [K01995]
- livG (RSPO_m00697): amino-acid atp-binding protein [K01995]
- RSPO_c01183: amino-acid ATP-binding ABC transporter protein [K01995]
- livF (RSPO_c00100): atp-binding protein [K01996]
- RSPO_c01011: amino-acid transmembrane ABC transporter protein [K01996]
- RSPO_c01790: amino-acid atp-binding protein [K01996]
- livF (RSPO_m00018): leucine/isoleucine/valine transporter subunit; ATP-binding component of ABC superfamily [K01996]
- RSPO_c01184: high-affinity branched-chain amino acid transport ATP-binding protein [K01996]
- RSPO_m01037: leucine/isoleucine/valine transporter subunit; ATP-binding component of ABC superfamily [K01996]
- RSPO_m00696: atp-binding protein [K01996]
- solR (RSPO_c00169): transcriptional activator protein solr [K19666]
- aidA (RSPO_c00167): aida [K20275]
- RSPO_c00168: aida [K20275]
- RSPO_c00166: putative sugar-binding lectin protein [K20277]
- RSPO_c02852: long-chain-fatty-acid--coa ligase protein [K01897; EC 6.2.1.3]
- fadD1 (RSPO_c00651): long-chain-fatty-acid--coa ligase protein [K01897; EC 6.2.1.3]
- RSPO_c03295: long-chain-fatty-acid--CoA ligase [K01897; EC 6.2.1.3]
- RSPO_m01112: o2-sensitive transcriptional regulator of cconoqp operon [K10914]
- ribA (RSPO_m00769): Possible GTP cyclohydrolase II [K01497; EC 3.5.4.25]
- ribD (RSPO_c02650): riboflavin biosynthesis bifunctional protein ribd : diaminohydroxyphosphoribosylaminopyrimidine deaminase + 5-amino-6-(5-phosphoribosylamino)uracil reductase [K11752; EC 3.5.4.26, 1.1.1.193]
- RSPO_m01199: conserved hypothetical protein [K09936]
- RSPO_m01134: outer membrane chanel lipoprotein [K18139]
- RSPO_m01513: outer membrane chanel lipoprotein [K18139]
- RSPO_c01969: conserved hypothetical protein [K18139]
- dppA2 (RSPO_c01504): periplasmic dipeptide transport protein precursor [K02035]
- RSPO_c00638: periplasmic dipeptide transport protein [K02035]
- RSPO_c01429: periplasmic dipeptide transport protein [K02035]
- dppA (RSPO_c03316): periplasmic dipeptide transport protein [K02035]
- dppA2 (RSPO_m01318): periplasmic dipeptide transport protein precursor [K02035]
- RSPO_c01507: dipeptide transport protein 1 (ABC superfamily, membrane component) [K02033]
- dppB (RSPO_c00639): dipeptide transport protein 1 (ABC superfamily, membrane component) [K02033]
- dppB (RSPO_m01317): dipeptide transporter, membrane component of ABC superfamily [K02033]
- dppC (RSPO_c01508): dipeptide ABC transporter permease [K02034]
- dppC1 (RSPO_c00640): dipeptide transport system permease protein [K02034]
- dppC2 (RSPO_m01316): dipeptide transmembrane protein [K02034]
- dppF (RSPO_m01315): dipeptide ABC transporter, ATP-binding protein [K02031]
- dppD1 (RSPO_c00641): oligopeptide atp-binding protein [K02031]
- RSPO_c01506: oligopeptide atp-binding protein [K02031]
- RSPO_c00642: oligopeptide atp-binding protein [K02032]
- RSPO_c01505: oligopeptide atp-binding protein [K02032]
- aprE (RSPO_c00847): serine protease protein [K14645; EC 3.4.21.-]
- RSPO_c00848: putative extracellular protease precursor, subtilisin-like protein [K14645; EC 3.4.21.-]
- secE (RSPO_c00455): preprotein translocase (sece subunit) [K03073]
- secG (RSPO_c01371): protein-export membrane protein secg (translocase) [K03075]
- secY (RSPO_c00497): preprotein translocase secy (membrane subunit) [K03076]
- yajC (RSPO_c00789): protein translocase auxillary subunit [K03210]
- secA (RSPO_c00674): preprotein translocase, ATPase secretion component (general secretory pathway) [K03070; EC 7.4.2.8]
- ftsY (RSPO_c03018): cell division protein [K03110]
- secB (RSPO_c03048): protein-export protein secb [K03071]
- ffh (RSPO_c00697): putative signal recognition particle protein [K03106; EC 3.6.5.4]
- acpA (RSPO_c03330): putative acid phosphatase protein [K01114; EC 3.1.4.3]
